10-trans-heptadecenoyl-CoA degradation (MFE-dependent, yeast) in an organism or community that the file does not name
Subsystem of filtered-Reactions.tbl (DriesClose/Validation-PaRMMoSaHN), a genome-scale metabolic model of an organism or community that the file does not name. It holds 19 reactions and 2 genes.

- CoA + 3-Oxoadipyl-CoA → Acetyl-CoA + Succinyl-CoA in the cytosol. Succinyl-CoA:acetyl-CoA C-acyltransferase (EC 2.3.1.9, 2.3.1.16), encoded by MAHDIM_08525 or MAHDIM_10125.
- Acetyl-CoA + Propionyl-CoA ⇌ CoA + 2-Methylacetoacetyl-CoA in the cytosol. acetyl-CoA:propanoyl-CoA 2-C-acetyltransferase (EC 2.3.1.9, 2.3.1.16), encoded by MAHDIM_08525 or MAHDIM_10125.
- Acetyl-CoA + Butyryl-CoA ⇌ CoA + 3-Oxohexanoyl-CoA in the cytosol. butanoyl-CoA:acetyl-CoA C-butanoyltransferase (EC 2.3.1.9, 2.3.1.16), encoded by MAHDIM_08525 or MAHDIM_10125.
- Acetyl-CoA + Octanoyl-CoA ⇌ CoA + 3-Oxodecanoyl-CoA in the cytosol. Octanoyl-CoA:acetyl-CoA C-acyltransferase (EC 2.3.1.9, 2.3.1.16), encoded by MAHDIM_08525 or MAHDIM_10125.
- Acetyl-CoA + Myristoyl-CoA ⇌ CoA + 3-Oxopalmitoyl-CoA in the cytosol. myristoyl-CoA:acetylCoA C-myristoyltransferase (EC 2.3.1.9, 2.3.1.16), encoded by MAHDIM_08525 or MAHDIM_10125.
- Acetyl-CoA + Decanoyl-CoA ⇌ CoA + 3-Oxododecanoyl-CoA in the cytosol. Decanoyl-CoA:acetyl-CoA C-acyltransferase (EC 2.3.1.9, 2.3.1.16), encoded by MAHDIM_08525 or MAHDIM_10125.
- Acetyl-CoA + Hexanoyl-CoA ⇌ CoA + 3-Oxooctanoyl-CoA in the cytosol. Hexanoyl-CoA:acetyl-CoA C-acyltransferase (EC 2.3.1.9, 2.3.1.16), encoded by MAHDIM_08525 or MAHDIM_10125.
- CoA + Benzoyl acetyl-CoA ⇌ H+ + Acetyl-CoA + Benzoyl-CoA in the cytosol. rxn03796 (EC 2.3.1.9, 2.3.1.16), encoded by MAHDIM_08525 or MAHDIM_10125.
- Acetyl-CoA + Acyl-CoA ⇌ CoA + 3-Oxoacyl-CoA in the cytosol. Acyl-CoA:acetyl-CoA C-acyltransferase (EC 2.3.1.9, 2.3.1.16), encoded by MAHDIM_08525 or MAHDIM_10125.
- Acetyl-CoA + Lauroyl-CoA ⇌ CoA + 3-Oxotetradecanoyl-CoA in the cytosol. Lauroyl-CoA:acetyl-CoA C-acyltransferase (EC 2.3.1.9, 2.3.1.16), encoded by MAHDIM_08525 or MAHDIM_10125.
- Acetyl-CoA + OPC6-CoA ⇌ CoA + 3-Oxo-OPC8-CoA in the cytosol. rxn07681 (EC 2.3.1.9, 2.3.1.16), encoded by MAHDIM_08525 or MAHDIM_10125.
- Acetyl-CoA + OPC4-CoA ⇌ CoA + 3-Oxo-OPC6-CoA in the cytosol. rxn07685 (EC 2.3.1.9, 2.3.1.16), encoded by MAHDIM_08525 or MAHDIM_10125.
- Acetyl-CoA + (+)-7-Isojasmonic acid CoA ⇌ CoA + 3-Oxo-OPC4-CoA in the cytosol. rxn07689 (EC 2.3.1.9, 2.3.1.16), encoded by MAHDIM_08525 or MAHDIM_10125.
- Acetyl-CoA + (4Z,7Z,10Z,13Z,16Z,19Z)-Docosahexaenoyl-CoA ⇌ CoA + (6Z,9Z,12Z,15Z,18Z,21Z)-3-Oxotetracosahexa-6,9,12,15,18,21-enoyl-CoA in the cytosol. rxn07727 (EC 2.3.1.9, 2.3.1.16), encoded by MAHDIM_08525 or MAHDIM_10125.
- Acetyl-CoA + (4Z,7Z,10Z,13Z,16Z)-Docosapentaenoyl-CoA ⇌ CoA + (6Z,9Z,12Z,15Z,18Z)-3-Oxotetracosapenta-6,9,12,15,18-enoyl-CoA in the cytosol. rxn07743 (EC 2.3.1.9, 2.3.1.16), encoded by MAHDIM_08525 or MAHDIM_10125.
- CoA + 7-Methyl-3-oxo-6-octenoyl-CoA ⇌ Acetyl-CoA + 5-Methylhex-4-enoyl-CoA in the cytosol. 7-methyl-3-oxo-6-octenoyl-CoA:acetyl-CoA C-acyltransferase (EC 2.3.1.9, 2.3.1.16), encoded by MAHDIM_08525 or MAHDIM_10125.
- CoA + 5-Methyl-3-oxo-4-hexenoyl-CoA ⇌ H+ + Acetyl-CoA + Dimethylacryloyl-CoA in the cytosol. 3-methylcrotonyl-CoA:acetyl-CoA C-acyltransferase (EC 2.3.1.9, 2.3.1.16), encoded by MAHDIM_08525 or MAHDIM_10125.
- CoA + 3alpha,7alpha-Dihydroxy-5beta-24-oxocholestanoyl-CoA → Propionyl-CoA + Chenodeoxyglycocholoyl-CoA in the cytosol. acetyl-CoA C-acyltransferase, putative / 3-ketoacyl-CoA thiolase, putative (EC 2.3.1.9, 2.3.1.16), encoded by MAHDIM_08525 or MAHDIM_10125.
- CoA + 3-Oxostearoyl-CoA → H+ + Acetyl-CoA + Palmitoyl-CoA in the cytosol. 3-ketoacyl-CoA thiolase (EC 2.3.1.9, 2.3.1.16), encoded by MAHDIM_08525 or MAHDIM_10125.

Genes: MAHDIM_08525, MAHDIM_10125